Phenylalanine, tyrosine and tryptophan biosynthesis in Streptococcus sp. HSISS2
Subsystem of 1316411.3 (emmamglass/PATHGENN), a genome-scale metabolic model of Streptococcus sp. HSISS2. It holds 19 reactions and 36 genes.
The model file names no subsystems; reactions are grouped by the subsystem or pathway that their identifiers have in BiGG, VMH, KEGG or MetaCyc, so a group may be only a fragment of its pathway.
Gene identifiers with a prefix, such as ssr:SALIVB_1429, appear to be sequence matches in KEGG and can belong to other species.

- Shikimate + NADP ⇌ 3-Dehydroshikimate + NADPH + H+ in the cytosol. Shikimate 5-Dehydrogenase (EC 1.1.1.25, 1.1.1.282), encoded by ssr:SALIVB_1429 or seqi:A6J79_06175 or cap:CLDAP_13020.
- 5-Dehydroquinate ⇌ H2O + 3-Dehydroshikimate in the cytosol. 3-DEHYDROQUINATE-DEHYDRATASE-RXN (EC 4.2.1.10), encoded by seqi:A6J79_06170.
- Pretyrosine + Oxaloacetate ⇌ L-Aspartate + Prephenate in the cytosol. L-arogenate:2-oxoglutarate aminotransferase (EC 2.6.1.57, 2.6.1.78), encoded by mdv:C5Q96_00430.
- NAD + Prephenate → NADH + CO2 + p-hydroxyphenylpyruvate in the cytosol. Prephenate Dehydrogenase (EC 1.3.1.12), encoded by ssah:HSISS4_00559.
- H+ + Prephenate → H2O + CO2 + Phenylpyruvate in the cytosol. Prephenate Dehydratase (EC 4.2.1.51, 4.2.1.91), encoded by fva:FV113G1_16900 or ssr:SALIVB_1420 or yre:HEC60_22485 or dho:Dia5BBH33_14200 or ftn:FTN_0191 or pfac:PFJ30894_02033 or bbay:A4V04_08065 or mhad:B586_04145 or apm:HIMB5_00007260 or anx:ACH33_05130 or vsa:VSAL_I1534 or yro:CH64_3411.
- H+ + Pretyrosine → H2O + CO2 + L-Phenylalanine in the cytosol. L-Arogenate hydro-lyase (decarboxylating) (EC 4.2.1.51, 4.2.1.91), encoded by fva:FV113G1_16900 or ssr:SALIVB_1420 or yre:HEC60_22485 or dho:Dia5BBH33_14200 or ftn:FTN_0191 or pfac:PFJ30894_02033 or bbay:A4V04_08065 or mhad:B586_04145 or apm:HIMB5_00007260 or anx:ACH33_05130 or vsa:VSAL_I1534 or yro:CH64_3411.
- H2O + Phosphoenolpyruvate + D-Erythrose4-phosphate → DAHP + Phosphate in the cytosol. Dahpsyn-Rxn.N (EC 2.5.1.54, 4.1.2.15), encoded by stf:Ssal_00294 or stf:Ssal_00295.
- DAHP → Phosphate + 5-Dehydroquinate in the cytosol. 3-Dehydroquinate-Synthase-Rxn.D (EC 4.2.3.4), encoded by stj:SALIVA_0651.
- ATP + Shikimate ⇌ 3-phosphoshikimate + ADP + H+ in the cytosol. ATP:shikimate 3-phosphotransferase (EC 2.7.1.71), encoded by stj:SALIVA_0657.
- Phosphoenolpyruvate + 3-phosphoshikimate → Phosphate + 5-O--1-Carboxyvinyl-3-phosphoshikimate in the cytosol. 3-Phosphoshikimate 1-Carboxyvinyltransferase (EC 2.5.1.19), encoded by ssr:SALIVB_1422.
- 5-O--1-Carboxyvinyl-3-phosphoshikimate → Phosphate + Chorismate in the cytosol. Chorismate Synthase (EC 4.2.3.5), encoded by stc:str0641 or ssr:SALIVB_1427.
- L-Glutamine + Chorismate → L-Glutamate + Anthranilate + Pyruvate + H+ in the cytosol. ANS (EC 4.1.3.27), encoded by sen:SACE_5354 or stu:STH8232_1833 or stj:SALIVA_1651.
- Anthranilate + PRPP → N-5-phosphoribosyl-anthranilate + PPi + H+ in the cytosol. ANPRT (EC 2.4.2.18), encoded by daa:AKL17_1428 or seqi:A6J79_00610.
- N-5-phosphoribosyl-anthranilate ⇌ 1-(2-carboxyphenylamino)-1-deoxyribulose 5-phosphate in the cytosol. Pra Isomerase (EC 5.3.1.24), encoded by seqi:A6J79_00600.
- 1-(2-carboxyphenylamino)-1-deoxyribulose 5-phosphate + H+ → Indoleglycerol phosphate + H2O + CO2 in the cytosol. 1-(2-Carboxyphenylamino)-1-deoxy-D-ribulose-5-phosphate (EC 4.1.1.48), encoded by seqi:A6J79_00605.
- Indoleglycerol phosphate ⇌ indol + Glyceraldehyde3-phosphate in the cytosol. (1S,2R)-1-C-(Indol-3-Yl)Glycerol 3-Phosphate D-Glyceraldehyde-3-Phosphate-Lyase (EC 4.1.2.8, 4.2.1.20), encoded by stj:SALIVA_1645 or ssr:SALIVB_1687 or seqi:A6J79_00590.
- L-Serine + indol → L-Tryptophan + H2O in the cytosol. L-Serine hydro-lyase (adding indoleglycerol-phosphate) (EC 4.2.1.122, 4.2.1.20), encoded by stj:SALIVA_1645 or ssr:SALIVB_1687 or seqi:A6J79_00590.
- NH3 + Chorismate → H2O + Pyruvate + H+ + Anthranilate in the cytosol. Chorismate Pyruvate-Lyase (Amino-Accepting; Anthranilate-Forming) (EC 4.1.3.27), encoded by sen:SACE_5354 or stu:STH8232_1833 or stj:SALIVA_1651.
- Chorismate → Prephenate in the cytosol. Chorismate Mutase (EC 5.4.99.5), encoded by ssr:SALIVB_1178.